Path2Models BMID000000141502: Tyrosine metabolism
Organism: Escherichia coli O139:H28 (strain E24377A / ETEC)
20 reactions and 24 genes.
The model assigns no subsystems; reactions are grouped by the KEGG pathway of their KEGG reaction, so a group may be only a fragment of its pathway. Arrows are two-way because the pipeline did not curate directions.

reaction | equation | compartment | EC | gene rule | PMID
Succinate-semialdehyde:NADP+ oxidoreductase | 2 H(+) + succinate(2-) + NADPH <=> 4-oxobutanoate + H2O + NADP(+) | intracellular | 1.2.1.16, 1.2.1.79 | EcE24377A_2941 or MetaCyc_GH7P_1712_MONOMER or MetaCyc_GH7P_2925_MONOMER | -
Succinate-semialdehyde:NAD+ oxidoreductase | 2 H(+) + NADH(2-) + succinate(2-) <=> 4-oxobutanoate + H2O + NAD(+) | intracellular | 1.2.1.16, 1.2.1.24 | EcE24377A_2941 | -
3,4-dihydroxyphenylethyleneglycol:NAD+ oxidoreductase | 3,4-dihydroxyphenylethyleneglycol + NAD(+) <=> H(+) + NADH(2-) + 3,4-dihydroxymandelaldehyde | intracellular | 1.1.1.1 | EcE24377A_0381 or EcE24377A_1389 or EcE24377A_1660 or EcE24377A_4087 or MetaCyc_GH7P_379_MONOMER or MetaCyc_GH7P_1647_MONOMER or MetaCyc_GH7P_3460_MONOMER or MetaCyc_GH7P_1379_MONOMER or MetaCyc_GH7P_4064_MONOMER | -
4-[(1R)-1-Hydroxy-2-(methylamino)ethyl]-1,2-benzenediol:oxygen oxidoreductase(deaminating)(flavin-containing) | H2O + R-adrenaline + dioxygen <=> 3,4-dihydroxymandelaldehyde + hydrogen peroxide + methylammonium | intracellular | 1.4.3.4 | MetaCyc_GH7P_1559_MONOMER | -
4-[(1R)-2-Amino-1-hydroxyethyl]-1,2-benzenediol:oxygen oxidoreductase(deaminating)(flavin-containing) | H(+) + H2O + dioxygen + noradrenaline <=> H(+) + NH4(+) + 3,4-dihydroxymandelaldehyde + hydrogen peroxide | intracellular | 1.4.3.4 | MetaCyc_GH7P_1559_MONOMER | -
Tyramine:oxygen oxidoreductase(deaminating)(flavin-containing) | H2O + dioxygen + tyramine <=> NH4(+) + hydrogen peroxide + (4-hydroxyphenyl)acetaldehyde | intracellular | 1.4.3.21, 1.4.3.22, 1.4.3.4, 1.4.3.6, 1.4.9.2 | EcE24377A_1571 | -
4-Hydroxyphenylethanol:NAD+ oxidoreductase | H(+) + NADH(2-) + (4-hydroxyphenyl)acetaldehyde <=> 2-(4-hydroxyphenyl)ethanol + NAD(+) | intracellular | 1.1.1.1, 1.1.1.90 | MetaCyc_GH7P_379_MONOMER or MetaCyc_GH7P_1647_MONOMER or MetaCyc_GH7P_3460_MONOMER or MetaCyc_GH7P_1379_MONOMER or MetaCyc_GH7P_4064_MONOMER | -
4-(2-Aminoethyl)-1,2-benzenediol:oxygen oxidoreductase(deaminating)(flavin-containing) | H2O + dopamine + dioxygen <=> 3,4-dihydroxyphenylacetaldehyde + NH4(+) + hydrogen peroxide | intracellular | 1.4.3.21, 1.4.3.4, 1.4.3.6, 1.4.9.2 | EcE24377A_1571 or MetaCyc_GH7P_1559_MONOMER | -
L-Tyrosine:oxygen oxidoreductase (deaminating) | H(+) + H2O + dioxygen + L-tyrosine zwitterion <=> H(+) + NH4(+) + 3-(4-hydroxyphenyl)pyruvate + hydrogen peroxide | intracellular | 1.4.3.2 | EcE24377A_1027 or EcE24377A_2312 or EcE24377A_4606 | -
L-tyrosine:2-oxoglutarate aminotransferase | 2-oxoglutarate + L-tyrosine zwitterion <=> 3-(4-hydroxyphenyl)pyruvate + L-glutamate | intracellular | 2.6.1.1, 2.6.1.5, 2.6.1.57, 2.6.1.9 | EcE24377A_1027 or EcE24377A_2312 or EcE24377A_4606 or MetaCyc_GH7P_4587_MONOMER | -
L-tyrosine:pyruvate aminotransferase | pyruvate + L-tyrosine zwitterion <=> 3-(4-hydroxyphenyl)pyruvate + L-alanine zwitterion | intracellular | 2.6.1.58 | EcE24377A_1027 or EcE24377A_2312 or EcE24377A_4606 | -
4-Hydroxyphenylpyruvate:oxygen oxidoreductase (hydroxylating,decarboxylating) | CO(2) + homogentisate <=> 3-(4-hydroxyphenyl)pyruvate + dioxygen | intracellular | 1.13.11.27 | - | -
Gentisate:oxygen 1,2-oxidoreductase (decyclizing) | H(+) + 3-maleylpyruvate <=> dioxygen + 2,5-dihydroxybenzoate | intracellular | 1.13.11.4 | EcE24377A_2433 or MetaCyc_GH7P_2416_MONOMER | -
L-Metanephrine:oxygen oxidoreductase (deaminating) (flavin-containing) | H(+) + H2O + dioxygen + Metanephrine <=> H(+) + 3-methoxy-4-hydroxyphenylglycolaldehyde + hydrogen peroxide + methylammonium | intracellular | 1.4.3.4 | MetaCyc_GH7P_1559_MONOMER | -
L-Normetanephrine:oxygen oxidoreductase (deaminating) (copper-containing) | H2O + dioxygen + L-Normetanephrine <=> NH4(+) + 3-methoxy-4-hydroxyphenylglycolaldehyde + hydrogen peroxide | intracellular | 1.4.3.4 | MetaCyc_GH7P_1559_MONOMER | -
Homogentisate:oxygen 1,2-oxidoreductase (decyclizing) | H(+) + 4-maleylacetoacetate <=> homogentisate + dioxygen | intracellular | 1.13.11.5 | - | -
3-Maleylpyruvate cis-trans-isomerase | 3-maleylpyruvate <=> 3-fumarylpyruvate | intracellular | 5.2.1.2, 5.2.1.4 | EcE24377A_2431 | -
3-fumarylpyruvate fumarylhydrolase | H2O + 3-fumarylpyruvate <=> H(+) + pyruvate + fumarate(2-) | intracellular | 3.7.1.-, 3.7.1.20, 3.7.1.5 | EcE24377A_2432 | -
4-fumarylacetoacetate fumarylhydrolase | H2O + 4-fumarylacetoacetate(2-) <=> H(+) + acetoacetate + fumarate(2-) | intracellular | 3.7.1.2 | MetaCyc_GH7P_2415_MONOMER | -
4-Maleylacetoacetate cis-trans-isomerase | 4-maleylacetoacetate <=> 4-fumarylacetoacetate(2-) | intracellular | 5.2.1.2 | MetaCyc_GH7P_2414_MONOMER | -